One subsystem of SRR9220356.asm1 (Gibbons-Lab/2021_microbiome_course_data), a genome-scale metabolic model of an organism or community that the file does not name: 15 reactions and 18 genes.
The model file names no subsystems; reactions are grouped by the subsystem or pathway that their identifiers have in BiGG, VMH, KEGG or MetaCyc, so a group may be only a fragment of its pathway.

1. Murein polymerizing transglycosylase
   2 Undecaprenyl-diphospho-N-acetylmuramoyl-(N-acetylglucosamine)-L-ala-D-glu-meso-2,6-diaminopimeloyl-D-ala-D-ala [cytosol] => 2 H+ [cytosol] + Two linked disacharide pentapeptide murein units (uncrosslinked, middle of chain) [periplasm] + 2 Undecaprenyl diphosphate [cytosol]
   Genes: k141_111_169 or k141_111_236 or k141_39_131 or k141_87_132 or (k141_111_236 and k141_98_567) or (k141_39_131 and k141_98_567) or (k141_87_132 and k141_98_567) or (k141_100_207 and k141_111_174 and k141_98_567) or (k141_111_174 and k141_111_236 and k141_98_567) or (k141_111_174 and k141_39_131 and k141_98_567) or (k141_111_174 and k141_87_132 and k141_98_567)
   MetaNetX MNXR143249

2. Murein crosslinking transpeptidase 1A:(A2pm->D-ala) (periplasm)
   Two linked disacharide pentapeptide murein units (uncrosslinked, middle of chain) => D-Alanine + Two disacharide linked murein units, pentapeptide crosslinked tetrapeptide (A2pm->D-ala) (middle of chain)  (periplasm)
   Genes: k141_111_169 or k141_111_236 or k141_39_131 or k141_98_110 or (k141_111_169 and k141_111_236 and k141_98_110) or (k141_111_169 and k141_39_131 and k141_98_110)
   MetaNetX MNXR101426

3. Murein D,D-carboxypeptidase (murein5px4p) (periplasm), EC 3.4.16.4
   H2O + Two disacharide linked murein units, pentapeptide crosslinked tetrapeptide (A2pm->D-ala) (middle of chain) => D-Alanine + Two disacharide linked murein units, tetrapeptide corsslinked tetrapeptide (A2pm->D-ala) (middle of chain)  (periplasm)
   Genes: k141_100_181 or k141_115_127 or k141_68_213 or k141_98_107 or k141_98_301
   MetaNetX MNXR143206

4. Murein L,D-carboxypeptidase (murein5px4p) (periplasm), EC 3.4.17.13
   H2O + Two disacharide linked murein units, pentapeptide crosslinked tetrapeptide (A2pm->D-ala) (middle of chain) => D-Alanyl-D-alanine + Two disacharide linked murein units, tripeptide crosslinked tetrapeptide (A2pm->D-ala) (middle of chain)  (periplasm)
   Genes: k141_78_19 or k141_95_138 or k141_98_282 or k141_98_391 or k141_98_610
   MetaNetX MNXR143237

5. Murein crosslinking transpeptidase 1B:(A2pm->A2pm) (periplasm)
   Two linked disacharide pentapeptide murein units (uncrosslinked, middle of chain) => D-Alanyl-D-alanine + Two disacharide linked murein units, pentapeptide corsslinked tripeptide (A2pm->A2pm) (middle of chain)  (periplasm)
   Genes: k141_111_236 or k141_39_131 or k141_95_138 or k141_98_110 or k141_98_391
   MetaNetX MNXR143204

6. Murein L,D-carboxypeptidase (murein5px3p) (periplasm), EC 3.4.17.13
   H2O + Two disacharide linked murein units, pentapeptide corsslinked tripeptide (A2pm->A2pm) (middle of chain) => D-Alanyl-D-alanine + Two disacharide linked murein units, tripeptide crosslinked tripeptide (A2pm->A2pm) (middle of chain)  (periplasm)
   Genes: k141_78_19 or k141_95_138 or k141_98_282 or k141_98_391 or k141_98_610
   MetaNetX MNXR143241

7. Murein D,D-carboxypeptidase (murein5p5p) (periplasm), EC 3.4.16.4
   H2O + Two linked disacharide pentapeptide murein units (uncrosslinked, middle of chain) => D-Alanine + Two linked disacharide pentapeptide and tetrapeptide murein units (uncrosslinked, middle of chain)  (periplasm)
   Genes: k141_100_181 or k141_115_127 or k141_68_213 or k141_98_107 or k141_98_301
   MetaNetX MNXR101431

8. Murein D,D-carboxypeptidase (murein5p4p) (periplasm), EC 3.4.16.4
   H2O + Two linked disacharide pentapeptide and tetrapeptide murein units (uncrosslinked, middle of chain) => D-Alanine + Two linked disacharide tetrapeptide murein units (uncrosslinked, middle of chain)  (periplasm)
   Genes: k141_100_181 or k141_115_127 or k141_68_213 or k141_98_107 or k141_98_301
   MetaNetX MNXR143208

9. Murein L,D-carboxypeptidase (murein4p4p) (periplasm), EC 3.4.17.13
   H2O + Two linked disacharide tetrapeptide murein units (uncrosslinked, middle of chain) => D-Alanine + Two linked disacharide tetrapeptide and tripeptide murein units (uncrosslinked, middle of chain)  (periplasm)
   Genes: k141_78_19 or k141_95_138 or k141_98_282 or k141_98_391 or k141_98_610
   MetaNetX MNXR143238

10. Murein L,D-carboxypeptidase (murein4p3p) (periplasm), EC 3.4.17.13
   H2O + Two linked disacharide tetrapeptide and tripeptide murein units (uncrosslinked, middle of chain) => D-Alanine + Two linked disacharide tripeptide murein units (uncrosslinked, middle of chain)  (periplasm)
   Genes: k141_78_19 or k141_95_138 or k141_98_282 or k141_98_391 or k141_98_610
   MetaNetX MNXR143240

11. Murein L,D-carboxypeptidase (murein5p5p) (periplasm), EC 3.4.17.13
   H2O + Two linked disacharide pentapeptide murein units (uncrosslinked, middle of chain) => D-Alanyl-D-alanine + Two linked disacharide pentapeptide and tripeptide murein units (uncrosslinked, middle of chain)  (periplasm)
   Genes: k141_78_19 or k141_95_138 or k141_98_282 or k141_98_391 or k141_98_610
   MetaNetX MNXR143239

12. Murein D,D-carboxypeptidase (murein5p3p) (periplasm), EC 3.4.16.4
   H2O + Two linked disacharide pentapeptide and tripeptide murein units (uncrosslinked, middle of chain) => D-Alanine + Two linked disacharide tetrapeptide and tripeptide murein units (uncrosslinked, middle of chain)  (periplasm)
   Genes: k141_100_181 or k141_115_127 or k141_68_213 or k141_98_107 or k141_98_301
   MetaNetX MNXR143209

13. Murein polymerizing transglycosylase 2 (three linked units)
   Two linked disacharide pentapeptide murein units (uncrosslinked, middle of chain) [periplasm] + Undecaprenyl-diphospho-N-acetylmuramoyl-(N-acetylglucosamine)-L-ala-D-glu-meso-2,6-diaminopimeloyl-D-ala-D-ala [cytosol] => H+ [cytosol] + Three linked disacharide pentapeptide murein units (uncrosslinked, middle of chain) [periplasm] + Undecaprenyl diphosphate [cytosol]
   Genes: k141_111_236 or k141_39_131 or k141_87_132 or (k141_111_236 and k141_98_567) or (k141_39_131 and k141_98_567) or (k141_87_132 and k141_98_567) or (k141_100_207 and k141_111_174 and k141_98_567) or (k141_111_174 and k141_111_236 and k141_98_567) or (k141_111_174 and k141_39_131 and k141_98_567) or (k141_111_174 and k141_87_132 and k141_98_567)
   MetaNetX MNXR143250

14. Murein crosslinking transpeptidase 1A:(A2pm->D-ala) (periplasm)
   Three linked disacharide pentapeptide murein units (uncrosslinked, middle of chain) => 2 D-Alanine + Three disacharide linked murein units (pentapeptide crosslinked tetrapeptide (A2pm->D-ala) tetrapeptide corsslinked tetrapeptide (A2pm->D-ala)) (middle of chain)  (periplasm)
   Genes: k141_111_169 or k141_111_236 or k141_39_131 or k141_98_110 or (k141_111_169 and k141_111_236 and k141_98_110) or (k141_111_169 and k141_39_131 and k141_98_110)
   MetaNetX MNXR143205

15. Murein D,D-carboxypeptidase (murein5px4px4p) (periplasm), EC 3.4.16.4
   H2O + Three disacharide linked murein units (pentapeptide crosslinked tetrapeptide (A2pm->D-ala) tetrapeptide corsslinked tetrapeptide (A2pm->D-ala)) (middle of chain) => D-Alanine + Three disacharide linked murein units (tetrapeptide crosslinked tetrapeptide (A2pm->D-ala) & tetrapeptide corsslinked tetrapeptide (A2pm->D-ala)) (middle of chain)  (periplasm)
   Genes: k141_100_181 or k141_115_127 or k141_68_213 or k141_98_107 or k141_98_301
   MetaNetX MNXR143207

Subsystem: Murein Biosynthesis